Biosynthesis of unsaturated fatty acids in an organism that the file does not name
Subsystem of ecKmarx (ecModels, model), a genome-scale metabolic model of an organism that the file does not name. It holds 35 reactions and 8 genes.

- H+ + NADPH + trans-octadec-2-enoyl-CoA => NADP(+) + stearoyl-CoA in the cytoplasm. H+[c]+NADPH[c]+trans-octadec-2-enoyl-CoA[c]=>NADP(+)[c]+stearoyl-CoA[c] (EC 1.3.1.38), encoded by TSC13.
- H+ + malonyl-CoA + palmitoyl-CoA => pmet_r_0424 in the mitochondrion. malonyl-CoA[m]+palmitoyl-CoA[m]=>3-oxooctadecanoyl-CoA[m]+carbon dioxide[m]+coenzyme A[m] (arm), encoded by FEN1 or KLMA_30357 or SUR4.
- pmet_r_0424 [mitochondrion] + 0.00010288 prot_W0T4N5 [cytoplasm] => 3-oxooctadecanoyl-CoA [mitochondrion] + CO2 [mitochondrion] + CoA [mitochondrion]. malonyl-CoA[m]+palmitoyl-CoA[m]=>3-oxooctadecanoyl-CoA[m]+carbon dioxide[m]+coenzyme A[m] (No1), encoded by FEN1.
- 3-oxooctadecanoyl-CoA [mitochondrion] + H+ [mitochondrion] + NADPH [mitochondrion] + 7.5689e-05 prot_W0T7P9 [cytoplasm] => 3-hydroxyoctadecanoyl-CoA [mitochondrion] + NADP(+) [mitochondrion]. 3-oxooctadecanoyl-CoA[m]+H+[m]+NADPH[m]=>3-hydroxyoctadecanoyl-CoA[m]+NADP(+)[m] (No1), encoded by KLMA_30357.
- 3-hydroxyoctadecanoyl-CoA [mitochondrion] + 1.382e-10 prot_W0T8S9 [cytoplasm] => H2O [mitochondrion] + trans-octadec-2-enoyl-CoA [mitochondrion]. 3-hydroxyoctadecanoyl-CoA[m]=>H2O[m]+trans-octadec-2-enoyl-CoA[m] (No1), encoded by PHS1.
- 9.8155e-07 prot_W0T7P9 [cytoplasm] + pmet_r_0424 [mitochondrion] => 3-oxooctadecanoyl-CoA [mitochondrion] + CO2 [mitochondrion] + CoA [mitochondrion]. malonyl-CoA[m]+palmitoyl-CoA[m]=>3-oxooctadecanoyl-CoA[m]+carbon dioxide[m]+coenzyme A[m] (No2), encoded by KLMA_30357.
- pmet_r_0424 [mitochondrion] + 0.00010288 prot_W0TBZ3 [cytoplasm] => 3-oxooctadecanoyl-CoA [mitochondrion] + CO2 [mitochondrion] + CoA [mitochondrion]. malonyl-CoA[m]+palmitoyl-CoA[m]=>3-oxooctadecanoyl-CoA[m]+carbon dioxide[m]+coenzyme A[m] (No3), encoded by SUR4.
- (6Z,9Z,12Z,15Z,18Z,21Z)-tetracosahexaenoyl-CoA + FAD + H+ => (2E,6Z,9Z,12Z,15Z,18Z,21Z)-tetracosahepta-2,6,9,12,15,18,21-enoyl-CoA + FADH2 in the mitochondrion. (6Z,9Z,12Z,15Z,18Z,21Z)-tetracosahexaenoyl-CoA[m]+FAD[m]<=>(2E,6Z,9Z,12Z,15Z,18Z,21Z)-tetracosahepta-2,6,9,12,15,18,21-enoyl-CoA[m]+FADH2[m] (EC 1.3.3.6), encoded by POX1.
- (2E,6Z,9Z,12Z,15Z,18Z,21Z)-tetracosahepta-2,6,9,12,15,18,21-enoyl-CoA + FADH2 => (6Z,9Z,12Z,15Z,18Z,21Z)-tetracosahexaenoyl-CoA + FAD + H+ in the mitochondrion. (6Z,9Z,12Z,15Z,18Z,21Z)-tetracosahexaenoyl-CoA[m]+FAD[m]<=>(2E,6Z,9Z,12Z,15Z,18Z,21Z)-tetracosahepta-2,6,9,12,15,18,21-enoyl-CoA[m]+FADH2[m] (reversible) (EC 1.3.3.6), encoded by POX1.
- (6Z,9Z,12Z,15Z,18Z)-tetracosapentaenoyl-CoA + FAD + H+ => (2E,6Z,9Z,12Z,15Z,18Z)-tetracosahexa-2,6,9,12,15,18-enoyl-CoA + FADH2 in the mitochondrion. (6Z,9Z,12Z,15Z,18Z)-tetracosapentaenoyl-CoA[m]+FAD[m]<=>(2E,6Z,9Z,12Z,15Z,18Z)-tetracosahexa-2,6,9,12,15,18-enoyl-CoA[m]+FADH2[m] (EC 1.3.3.6), encoded by POX1.
- (2E,6Z,9Z,12Z,15Z,18Z)-tetracosahexa-2,6,9,12,15,18-enoyl-CoA + FADH2 => (6Z,9Z,12Z,15Z,18Z)-tetracosapentaenoyl-CoA + FAD + H+ in the mitochondrion. (6Z,9Z,12Z,15Z,18Z)-tetracosapentaenoyl-CoA[m]+FAD[m]<=>(2E,6Z,9Z,12Z,15Z,18Z)-tetracosahexa-2,6,9,12,15,18-enoyl-CoA[m]+FADH2[m] (reversible) (EC 1.3.3.6), encoded by POX1.
- H2O + stearoyl-CoA => CoA + H+ + stearate in the mitochondrion. Stearoyl-CoA hydrolase (EC 3.1.2.2), encoded by TES1.
- CoA + H+ + stearate => H2O + stearoyl-CoA in the mitochondrion. Stearoyl-CoA hydrolase (reversible) (EC 3.1.2.2), encoded by TES1.
- 2 ferrocytochrome b5 + 2 H+ + oxygen + stearoyl-CoA => pmet_r_0423 in the mitochondrion. steroyl-CoA,hydrogen-donor:oxygen oxidoreductase (arm), encoded by OLE1 or OLE1.
- pmet_r_0423 [mitochondrion] + 0.00079365 prot_W0T4Z7 [cytoplasm] => 2 ferricytochrome b5 [mitochondrion] + 2 H2O [mitochondrion] + oleoyl-CoA [mitochondrion]. steroyl-CoA,hydrogen-donor:oxygen oxidoreductase (No1), encoded by OLE1.
- H2O + oleoyl-CoA => CoA + H+ + oleate in the mitochondrion. Oleoyl-CoA hydrolase (EC 3.1.2.2), encoded by TES1.
- CoA + H+ + oleate => H2O + oleoyl-CoA in the mitochondrion. Oleoyl-CoA hydrolase (reversible) (EC 3.1.2.2), encoded by TES1.
- H+ + NADH + oleoyl-CoA + oxygen => 2 H2O + linoleoyl-CoA + NAD in the mitochondrion. H+[m]+NADH[m]+oleoyl-CoA[m]+oxygen[m]<=>2 H2O[m]+linoleoyl-CoA[m]+NAD[m], no gene assigned.
- H2O + linoleoyl-CoA => CoA + H+ + linoleate in the mitochondrion. Linoleoyl-CoA hydrolase (EC 3.1.2.2), encoded by TES1.
- 2 H2O + linoleoyl-CoA + NAD => H+ + NADH + oleoyl-CoA + oxygen in the mitochondrion. H+[m]+NADH[m]+oleoyl-CoA[m]+oxygen[m]<=>2 H2O[m]+linoleoyl-CoA[m]+NAD[m] (reversible), no gene assigned.
- pmet_r_0423 [mitochondrion] + 0.00079365 prot_W0T9I2 [cytoplasm] => 2 ferricytochrome b5 [mitochondrion] + 2 H2O [mitochondrion] + oleoyl-CoA [mitochondrion]. steroyl-CoA,hydrogen-donor:oxygen oxidoreductase (No2), encoded by OLE1.
- eicosanoyl-CoA + H2O => CoA + H+ + icosanoic acid in the mitochondrion. Icosanoyl-CoA hydrolase (EC 3.1.2.2), encoded by TES1.
- CoA + H+ + icosanoic acid => eicosanoyl-CoA + H2O in the mitochondrion. Icosanoyl-CoA hydrolase (reversible) (EC 3.1.2.2), encoded by TES1.
- (9Z,12Z,15Z)-octadecatrienoyl-CoA + H2O => (9Z,12Z,15Z)-octadecatrienoic acid + CoA + H+ in the mitochondrion. (9Z,12Z,15Z)-octadecatrienoyl-CoA[m]+H2O[m]<=>(9Z,12Z,15Z)-octadecatrienoic acid[m]+coenzyme A[m] (EC 3.1.2.2), encoded by TES1.
- (9Z,12Z,15Z)-octadecatrienoic acid + CoA + H+ => (9Z,12Z,15Z)-octadecatrienoyl-CoA + H2O in the mitochondrion. (9Z,12Z,15Z)-octadecatrienoyl-CoA[m]+H2O[m]<=>(9Z,12Z,15Z)-octadecatrienoic acid[m]+coenzyme A[m] (reversible) (EC 3.1.2.2), encoded by TES1.
- (5Z,8Z,11Z,14Z,17Z)-icosapentaenoyl-CoA + H2O => (5Z,8Z,11Z,14Z,17Z)-icosapentaenoic acid + CoA + H+ in the mitochondrion. (5Z,8Z,11Z,14Z,17Z)-icosapentaenoyl-CoA[m]+H2O[m]<=>(5Z,8Z,11Z,14Z,17Z)-icosapentaenoic acid[m]+coenzyme A[m] (EC 3.1.2.2), encoded by TES1.
- (5Z,8Z,11Z,14Z,17Z)-icosapentaenoic acid + CoA + H+ => (5Z,8Z,11Z,14Z,17Z)-icosapentaenoyl-CoA + H2O in the mitochondrion. (5Z,8Z,11Z,14Z,17Z)-icosapentaenoyl-CoA[m]+H2O[m]<=>(5Z,8Z,11Z,14Z,17Z)-icosapentaenoic acid[m]+coenzyme A[m] (reversible) (EC 3.1.2.2), encoded by TES1.
- (4Z,7Z,10Z,13Z,16Z,19Z)-docosahexaenoyl-CoA + H2O => (4Z,7Z,10Z,13Z,16Z,19Z)-docosahexaenoic acid + CoA + H+ in the mitochondrion. (4Z,7Z,10Z,13Z,16Z,19Z)-docosahexaenoyl-CoA[m]+H2O[m]<=>(4Z,7Z,10Z,13Z,16Z,19Z)-docosahexaenoic acid[m]+coenzyme A[m] (EC 3.1.2.2), encoded by TES1.
- (4Z,7Z,10Z,13Z,16Z,19Z)-docosahexaenoic acid + CoA + H+ => (4Z,7Z,10Z,13Z,16Z,19Z)-docosahexaenoyl-CoA + H2O in the mitochondrion. (4Z,7Z,10Z,13Z,16Z,19Z)-docosahexaenoyl-CoA[m]+H2O[m]<=>(4Z,7Z,10Z,13Z,16Z,19Z)-docosahexaenoic acid[m]+coenzyme A[m] (reversible) (EC 3.1.2.2), encoded by TES1.
- gamma-linolenoyl-CoA + H2O => (6Z,9Z,12Z)-octadecatrienoic acid + CoA + H+ in the mitochondrion. gamma-linolenoyl-CoA[m]+H2O[m]<=>(6Z,9Z,12Z)-octadecatrienoic acid[m]+coenzyme A[m] (EC 3.1.2.2), encoded by TES1.
- (6Z,9Z,12Z)-octadecatrienoic acid + CoA + H+ => gamma-linolenoyl-CoA + H2O in the mitochondrion. gamma-linolenoyl-CoA[m]+H2O[m]<=>(6Z,9Z,12Z)-octadecatrienoic acid[m]+coenzyme A[m] (reversible) (EC 3.1.2.2), encoded by TES1.
- 8,11,14-eicosatrienoyl-CoA + H2O => (8Z,11Z,14Z)-icosatrienoic acid + CoA + H+ in the mitochondrion. 8,11,14-eicosatrienoyl-CoA[m]+H2O[m]<=>(8Z,11Z,14Z)-icosatrienoic acid[m]+coenzyme A[m] (EC 3.1.2.2), encoded by TES1.
- (8Z,11Z,14Z)-icosatrienoic acid + CoA + H+ => 8,11,14-eicosatrienoyl-CoA + H2O in the mitochondrion. 8,11,14-eicosatrienoyl-CoA[m]+H2O[m]<=>(8Z,11Z,14Z)-icosatrienoic acid[m]+coenzyme A[m] (reversible) (EC 3.1.2.2), encoded by TES1.
- arachidonyl-CoA + H2O => arachidonate + CoA + H+ in the mitochondrion. arachidonyl-CoA[m]+H2O[m]<=>arachidonate[m]+coenzyme A[m] (EC 3.1.2.2), encoded by TES1.
- arachidonate + CoA + H+ => arachidonyl-CoA + H2O in the mitochondrion. arachidonyl-CoA[m]+H2O[m]<=>arachidonate[m]+coenzyme A[m] (reversible) (EC 3.1.2.2), encoded by TES1.

Genes: TSC13, POX1, TES1, OLE1, FEN1, KLMA_30357, SUR4, PHS1